# O-Antigen repeat unit biosynthesis - Mycobacterium sp. KMS
KEGG pathway mkm00542
Organism: Mycobacterium sp. KMS (Prokaryotes > Bacteria > Actinomycetota > Mycobacterium)
Projected from a reference pathway through KEGG orthologs, so not all of it need apply to this organism.
Class: Metabolism > Glycan biosynthesis and metabolism

O-antigen is a repetitive glycan polymer synthesized as the most variable part in the lipopolysaccharide (LPS) biosynthesis (map00541). Structural diversity of O-antigen repeat units results from genetic diversity as summarized here for completely sequenced Escherichia coli genomes, many of which are for pathogenic strains.

Genes:
- Mkms_3958: glycosyl transferase, family 4 [K02851; EC 2.7.8.33, 2.7.8.35]
